One subsystem of AGORA2 Acinetobacter baumannii AB 1594 8, a genome-scale metabolic model of Acinetobacter baumannii AB 1594 8, version 2.01: 8 reactions and 5 genes.

1. DUTP Diphosphatase, EC 3.6.1.-, 3.6.1.23, 3.6.1.9
   dUTP + Water -> dUMP + proton + Diphosphate  (cytosol)
   Genes: B743_RS0100025

2. 5-Nucleotidase (dUMP), EC 3.1.3.5, 3.1.3.89
   dUMP + Water -> Deoxyuridine + hydrogenphosphate  (cytosol)
   Genes: B743_RS0108450 or (B743_RS0107770 or B743_RS0115555)

3. 5-Nucleotidase (dCMP), EC 3.1.3.5, 3.1.3.89
   dCMP + Water -> Deoxycytidine + hydrogenphosphate  (cytosol)
   Genes: B743_RS0108450

4. 5-Nucleotidase (CMP), EC 3.1.3.5, 3.1.3.91
   CMP + Water -> Cytidine + hydrogenphosphate  (cytosol)
   Genes: B743_RS0108450

5. pyrimidine nucleoside phosphorylase cytosine, EC 2.4.2.2
   cytosine + alpha-D-Ribose 1-phosphate <-> Cytidine + hydrogenphosphate  (cytosol)

6. 5-Nucleotidase (dTMP), EC 3.1.3.35, 3.1.3.5, 3.1.3.89
   dTMP + Water -> hydrogenphosphate + Thymidine  (cytosol)
   Genes: B743_RS0108450

7. P1,P4-Bis(5-nucleosyl)-tetraphosphate nucleotidohydrolase, EC 3.6.1.17
   Water + P1,P4-Bis(5-uridyl) tetraphosphate; UppppU <-> 2 proton + UMP + UTP  (cytosol)
   Genes: B743_RS0115510

8. 5-Nucleotidase (UMP), EC 3.1.3.5
   Water + UMP -> hydrogenphosphate + Uridine  (cytosol)
   Genes: B743_RS0108450

Subsystem: Pyrimidine catabolism